Fructose and mannose metabolism in an organism that the file does not name
Subsystem of OptFlux repository model iRC1080, a genome-scale metabolic model of an organism that the file does not name. It holds 15 reactions and 17 genes.

reaction | equation | compartment | EC | gene rule | PMID
AM6PT: ATP:D-mannose 6-phosphotransferase | ATP + D-Mannose -> ADP + H+ + D-Mannose 6-phosphate | cytosol | - | CRv4_Au5.s1.g1623.t1 or CRv4_Au5.s2.g9153.t1 | -
MPAKI: D-mannose-6-phosphate aldose-ketose-isomerase | D-Mannose 6-phosphate <-> beta-D-Fructose 6-phosphate | cytosol | 5.3.1.8 | CRv4_Au5.s2.g9754.t1 | -
PFK26: ATP:D-fructose-6-phosphate 2-phosphotransferase | ATP + beta-D-Fructose 6-phosphate -> ADP + D-Fructose 2,6-bisphosphate + H+ | cytosol | 2.7.1.105 | CRv4_Au5.s1.g2412.t1 or CRv4_Au5.s1.g2413.t1 or CRv4_Au5.s16.g6105.t1 | -
FBPPH: D-Fructose-2,6-bisphosphate 2-phosphohydrolase | D-Fructose 2,6-bisphosphate + H2O -> beta-D-Fructose 6-phosphate + Phosphate | cytosol | 3.1.3.46 | CRv4_Au5.s16.g6105.t1 | -
MPPM: D-Mannose 6-phosphate 1,6-phosphomutase | D-Mannose 6-phosphate <-> D-mannose 1-phosphate | cytosol | - | CRv4_Au5.s1.g2118.t1 or CRv4_Au5.s14.g5595.t1 | -
GAMPG: GTP:alpha-D-mannose-1-phosphate guanylyltransferase | GTP + H+ + D-mannose 1-phosphate -> GDP-D-mannose + Diphosphate | cytosol | - | CRv4_Au5.s16.g6509.t1 | -
AM6PTh: ATP:D-mannose 6-phosphotransferase, chloroplast | ATP + D-Mannose -> ADP + H+ + D-Mannose 6-phosphate | chloroplast | 2.7.1.1, 2.7.1.7 | CRv4_Au5.s1.g1623.t1 or CRv4_Au5.s2.g9153.t1 | -
BFBP: beta-D-Fructose 1,6-bisphosphate 1-phosphohydrolase | beta-D-Fructose 1,6-bisphosphate + H2O -> beta-D-Fructose 6-phosphate + Phosphate | cytosol | 3.1.3.11 | CRv4_Au5.s7.g14206.t1 | -
BFBPh: beta-D-Fructose 1,6-bisphosphate 1-phosphohydrolase, chloroplast | beta-D-Fructose 1,6-bisphosphate + H2O -> beta-D-Fructose 6-phosphate + Phosphate | chloroplast | 3.1.3.11 | CRv4_Au5.s12.g3286.t1 | -
F2PP: D-Fructose 2-phosphate phosphatase | beta-D-fructose 2-phosphate + H2O -> beta-D-fructose + Phosphate | chloroplast | - | - | -
AF1PT: ATP:D-fructose 1-phosphotransferase | ATP + beta-D-fructose -> ADP + D-fructose 1-phosphate + H+ | chloroplast | 2.7.1.3 | CRv4_Au5.s1.g1879.t1 | -
FPGPL: D-Fructose 1-phosphate D-glyceraldehyde-3-phosphate-lyase | D-fructose 1-phosphate <-> Dihydroxyacetone phosphate + D-Glyceraldehyde | chloroplast | 4.1.2.13 | CRv4_Au5.s1.g1108.t1 or CRv4_Au5.s2.g8669.t1 | -
AGAKI: alpha-D-Glucose aldose-ketose-isomerase | alpha-D-glucose <-> beta-D-fructose | chloroplast | 5.3.1.7 | CRv4_Au5.s12.g3687.t1 | -
MAKI: D-mannose aldose-ketose-isomerase | D-Mannose <-> beta-D-fructose | chloroplast | - | - | -
SBTRh: D-Glucitol:NADP+ 1-oxidoreductase | NADP+ + D-Sorbitol <-> alpha-D-glucose + H+ + NADPH | chloroplast | 1.1.1.2, 1.1.1.21 | CRv4_Au5.s4.g11600.t1 or CRv4_Au5.s6.g12919.t1 | -

Genes: CRv4_Au5.s1.g1879.t1, CRv4_Au5.s12.g3687.t1, CRv4_Au5.s1.g1623.t1, CRv4_Au5.s2.g9153.t1, CRv4_Au5.s7.g14206.t1, CRv4_Au5.s12.g3286.t1, CRv4_Au5.s16.g6105.t1, CRv4_Au5.s1.g1108.t1, CRv4_Au5.s2.g8669.t1, CRv4_Au5.s16.g6509.t1, CRv4_Au5.s2.g9754.t1, CRv4_Au5.s1.g2118.t1, CRv4_Au5.s14.g5595.t1, CRv4_Au5.s1.g2412.t1, CRv4_Au5.s1.g2413.t1, CRv4_Au5.s4.g11600.t1, CRv4_Au5.s6.g12919.t1